A KEGG organism pathway
Organism: Listeria monocytogenes SLCC7179 (serotype 3a) (Prokaryotes > Bacteria > Bacilli > Listeria)
Derived from the reference map by orthology, which does not show that the pathway is active here.

## Reactions
Catechol => 2-Hydroxymuconate semialdehyde. Catechol + Oxygen <=> 2-Hydroxymuconate semialdehyde (R00816, EC 1.13.11.2). Catalysed by catechol 2,3-dioxygenase: LMOSLCC7179_0623.
2-Hydroxymuconate <=> gamma-Oxalocrotonate (R03966, EC 5.3.2.6). Catalysed by 4-oxalocrotonate tautomerase: LMOSLCC7179_2476.
Acetaldehyde => Acetyl-CoA. Acetaldehyde + CoA + NAD+ <=> Acetyl-CoA + NADH + H+ (R00228, EC 1.2.1.10). Catalysed by acetaldehyde dehydrogenase / alcohol dehydrogenase: adhE (LMOSLCC7179_1608).
4-Methylcatechol => 2-Hydroxy-5-methyl-cis,cis-muconic semialdehyde. 4-Methylcatechol + Oxygen <=> 2-Hydroxy-5-methyl-cis,cis-muconic semialdehyde (R05295, EC 1.13.11.2). Catalysed by catechol 2,3-dioxygenase: LMOSLCC7179_0623.
2-Hydroxy-5-methyl-cis,cis-muconate <=> 2-Oxo-5-methyl-cis-muconate (R05389, EC 5.3.2.6). Catalysed by 4-oxalocrotonate tautomerase: LMOSLCC7179_2476.
2,3-Dihydroxytoluene => 2-Hydroxy-6-keto-2,4-heptadienoate. 2,3-Dihydroxytoluene + Oxygen <=> 2-Hydroxy-6-keto-2,4-heptadienoate (R04089, EC 1.13.11.2). Catalysed by catechol 2,3-dioxygenase: LMOSLCC7179_0623.
3-Vinylcatechol => 2-Hydroxy-6-oxoocta-2,4,7-trienoate. 3-Vinylcatechol + Oxygen <=> 2-Hydroxy-6-oxoocta-2,4,7-trienoate (R05404, EC 1.13.11.2). Catalysed by catechol 2,3-dioxygenase: LMOSLCC7179_0623.
1-Hydroxymethylnaphthalene => 1-Naphthaldehyde. 1-Hydroxymethylnaphthalene + NAD+ <=> 1-Naphthaldehyde + NADH + H+ (R06917, EC 1.1.1.1). Catalysed by acetaldehyde dehydrogenase / alcohol dehydrogenase: adhE.
(2-Naphthyl)methanol => 2-Naphthaldehyde. (2-Naphthyl)methanol + NAD+ <=> 2-Naphthaldehyde + NADH + H+ (R06927, EC 1.1.1.1). Catalysed by acetaldehyde dehydrogenase / alcohol dehydrogenase: adhE.

Name of this pathway: Degradation of aromatic compounds - Listeria monocytogenes SLCC7179 (serotype 3a)
KEGG pathway lmos01220
Class: Pathway map
